Cardiolipin Biosynthesis CL(14:0/15:0/18:3(9Z,12Z,15Z)/20:0) (SMP0096496, PW097519)

Organism: Drosophila melanogaster
Category: Metabolic

Description:
Cardiolipin (CL) is an important component of the inner mitochondrial membrane where it constitutes about 20% of the total lipid composition. It is essential for the optimal function of numerous enzymes that are involved in mitochondrial energy metabolism (Wikipedia). Cardiolipin biosynthesis occurs mainly in the mitochondria, but there also exists an alternative synthesis route for CDP-diacylglycerol that takes place in the endoplasmic reticulum. This second route may supplement this pathway. All membrane-localized enzymes are coloured dark green in the image. First, dihydroxyacetone phosphate (or glycerone phosphate) from glycolysis is used by the cytosolic enzyme glycerol-3-phosphate dehydrogenase [NAD(+)] to synthesize sn-glycerol 3-phosphate. Second, the mitochondrial outer membrane enzyme glycerol-3-phosphate acyltransferase esterifies an acyl-group to the sn-1 position of sn-glycerol 3-phosphate to form 1-acyl-sn-glycerol 3-phosphate (lysophosphatidic acid or LPA). Third, the enzyme 1-acyl-sn-glycerol-3-phosphate acyltransferase converts LPA into phosphatidic acid (PA or 1,2-diacyl-sn-glycerol 3-phosphate) by esterifying an acyl-group to the sn-2 position of the glycerol backbone. PA is then transferred to the inner mitochondrial membrane to continue cardiolipin synthesis. Fourth, magnesium-dependent phosphatidate cytidylyltransferase catalyzes the conversion of PA into CDP-diacylglycerol. Fifth, CDP-diacylglycerol--glycerol-3-phosphate 3-phosphatidyltransferase synthesizes phosphatidylglycerophosphate (PGP). Sixth, phosphatidylglycerophosphatase and protein-tyrosine phosphatase dephosphorylates PGP to form phosphatidylglycerol (PG). Last, cardiolipin synthase catalyzes the synthesis of cardiolipin by transferring a phosphatidyl group from a second CDP-diacylglycerol to PG. It requires a divalent metal cation cofactor.

Reactions and transport:
1. NADH + Dihydroxyacetone phosphate + Hydrogen Ion => NAD + Glycerol 3-phosphate; catalysed by Glycerol-3-phosphate dehydrogenase [NAD(+)], cytoplasmic (Gpdh)
2. Tetradecanoyl-CoA + Glycerol 3-phosphate => Coenzyme A + LPA(14:0/0:0); catalysed by BcDNA.GH07066 (mino)
3. Pentadecanoyl-CoA + LPA(14:0/0:0) => Coenzyme A + PA(14:0/15:0); catalysed by 1-acyl-sn-glycerol-3-phosphate acyltransferase (Agpat1)
4. Transport: PA(14:0/15:0) [Mitochondrial Outer Membrane] => PA(14:0/15:0) [Mitochondrial Inner Membrane]
5. Cytidine triphosphate + PA(14:0/15:0) => CDP-DG(14:0/15:0) + Pyrophosphate; catalysed by Phosphatidate cytidylyltransferase (CdsA-RA); EC 2.7.7.41
6. CDP-DG(14:0/15:0) + Glycerol 3-phosphate => Cytidine monophosphate + PGP(14:0/15:0); catalysed by CDP-diacylglycerol--glycerol-3-phosphate 3-phosphatidyltransferase (PL D); EC 2.7.8.5
7. Water + PGP(14:0/15:0) => PG(14:0/15:0) + Phosphate; catalysed by Phosphatidylglycerophosphatase and protein-tyrosine phosphatase 1 (PTPMT1)
8. PG(14:0/15:0) + CDP-DG(18:3(9Z,12Z,15Z)/20:0) => Cytidine monophosphate + CL(14:0/15:0/18:3(9Z,12Z,15Z)/20:0); catalysed by Probable cardiolipin synthase (CMP-forming) (CLS)

Linked pathways:
Glycolysis via Dihydroxyacetone phosphate

Proteins:
Phosphatidate cytidylyltransferase (CdsA-RA, B6IDT4); BcDNA.GH07066 (mino, Q9Y137); 1-acyl-sn-glycerol-3-phosphate acyltransferase (Agpat1, Q9VYJ4); Glycerol-3-phosphate dehydrogenase [NAD(+)], cytoplasmic (Gpdh, Q9VML0); CDP-diacylglycerol--glycerol-3-phosphate 3-phosphatidyltransferase (PL D, Q9VE36); Phosphatidylglycerophosphatase and protein-tyrosine phosphatase 1 (PTPMT1, Q9VCI6); Probable cardiolipin synthase (CMP-forming) (CLS, Q9VBN4)

Metabolites:
CDP-DG(14:0/15:0); CDP-DG(18:3(9Z,12Z,15Z)/20:0); CL(14:0/15:0/18:3(9Z,12Z,15Z)/20:0); Coenzyme A; Cytidine monophosphate; Cytidine triphosphate; Dihydroxyacetone phosphate; Glycerol 3-phosphate; Hydrogen Ion; LPA(14:0/0:0); NAD; NADH; PA(14:0/15:0); PG(14:0/15:0); PGP(14:0/15:0); Pentadecanoyl-CoA; Phosphate; Pyrophosphate; Tetradecanoyl-CoA; Water

References:
PMID 21676256, PMID 22409430